Lactobacillus ruminis strain GRL1172 (Tjmoutinho/Lactobacillus): Methane metabolism
Organism: Ligilactobacillus ruminis
3 reactions and 5 genes.
The model file names no subsystems; reactions are grouped by the subsystem or pathway that their identifiers have in BiGG, VMH, KEGG or MetaCyc, so a group may be only a fragment of its pathway.

1. ATP:D-fructose-6-phosphate 1-phosphotransferase (rxn00545_c), EC 2.7.1.11
   ATP + D-fructose-6-phosphate ⇌ ADP + H+ + D-fructose-1,6-bisphosphate  (cytosol)
   Genes: 1623_._15_._peg_._145 or (1623_._15_._peg_._1420 or 1623_._15_._peg_._1444)

2. D-Fructose-1,6-bisphosphate 1-phosphohydrolase (rxn00549_c), EC 3.1.3.11
   H2O + D-fructose-1,6-bisphosphate → Phosphate + D-fructose-6-phosphate  (cytosol)
   Genes: 1623_._15_._peg_._234

3. D-fructose-1,6-bisphosphate D-glyceraldehyde-3-phosphate-lyase (glycerone-phosphate-forming) (rxn00786_c), EC 4.1.2.13
   D-fructose-1,6-bisphosphate ⇌ Glycerone-phosphate + Glyceraldehyde3-phosphate  (cytosol)
   Genes: 1623_._15_._peg_._1968

Genes: 1623_._15_._peg_._145, 1623_._15_._peg_._1420, 1623_._15_._peg_._1444, 1623_._15_._peg_._234, 1623_._15_._peg_._1968